Cardiolipin Biosynthesis CL(11:0/14:0/18:0/i-18:0) (SMP0608829)

Organism: Rattus norvegicus
Category: Metabolite Pathway / Metabolic
Propagated by homology from SMP0184038

Summary
Cardiolipin (CL) is an important component of the inner mitochondrial membrane where it constitutes about 20% of the total lipid composition. It is essential for the optimal function of numerous enzymes that are involved in mitochondrial energy metabolism (Wikipedia). Cardiolipin biosynthesis occurs mainly in the mitochondria, but there also exists an alternative synthesis route for CDP-diacylglycerol that takes place in the endoplasmic reticulum. This second route may supplement this pathway. All membrane-localized enzymes are coloured dark green in the image. First, dihydroxyacetone phosphate (or glycerone phosphate) from glycolysis is used by the cytosolic enzyme glycerol-3-phosphate dehydrogenase [NAD(+)] to synthesize sn-glycerol 3-phosphate. Second, the mitochondrial outer membrane enzyme glycerol-3-phosphate acyltransferase esterifies an acyl-group to the sn-1 position of sn-glycerol 3-phosphate to form 1-acyl-sn-glycerol 3-phosphate (lysophosphatidic acid or LPA). Third, the enzyme 1-acyl-sn-glycerol-3-phosphate acyltransferase converts LPA into phosphatidic acid (PA or 1,2-diacyl-sn-glycerol 3-phosphate) by esterifying an acyl-group to the sn-2 position of the glycerol backbone. PA is then transferred to the inner mitochondrial membrane to continue cardiolipin synthesis. Fourth, magnesium-dependent phosphatidate cytidylyltransferase catalyzes the conversion of PA into CDP-diacylglycerol. Fifth, CDP-diacylglycerol--glycerol-3-phosphate 3-phosphatidyltransferase synthesizes phosphatidylglycerophosphate (PGP). Sixth, phosphatidylglycerophosphatase and protein-tyrosine phosphatase dephosphorylates PGP to form phosphatidylglycerol (PG). Last, cardiolipin synthase catalyzes the synthesis of cardiolipin by transferring a phosphatidyl group from a second CDP-diacylglycerol to PG. It requires a divalent metal cation cofactor.

References
PMID 15057822, PMID 22673903, PMID 15489334, PMID 15632090